A KEGG organism pathway
Organism: Nostoc sp. PCC 7120 (Prokaryotes > Bacteria > Cyanobacteriota > Nostoc)
Derived from the reference map by orthology, which does not show that the pathway is active here.

Reaction sequence 1 (genes listed for only part of it)
1) Sulfur-carrier protein => Adenylyl-[sulfur-carrier protein]. Reaction R07459. No gene is listed for this step.
2) Adenylyl-[sulfur-carrier protein] => Thiocarboxy-[sulfur-carrier protein]. Reaction R07461. No gene is listed for this step.
3) New starting compound: L-Tyrosine => Iminoglycine. Reaction R10246. No gene is listed for this step.
4) 1-Deoxy-D-xylulose 5-phosphate + Iminoglycine + Thiocarboxy-[sulfur-carrier protein] => 2-[(2R,5Z)-2-Carboxy-4-methylthiazol-5(2H)-ylidene]ethyl phosphate. 1-Deoxy-D-xylulose 5-phosphate + Iminoglycine + Thiocarboxy-[sulfur-carrier protein] <=> 2-[(2R,5Z)-2-Carboxy-4-methylthiazol-5(2H)-ylidene]ethyl phosphate + Sulfur-carrier protein + 2 H2O (R10247, EC 2.8.1.10). Catalysed by thiazole synthase: thiG (all3519).
5) 2-[(2R,5Z)-2-Carboxy-4-methylthiazol-5(2H)-ylidene]ethyl phosphate => 2-(2-Carboxy-4-methylthiazol-5-yl)ethyl phosphate. Reaction R09977. No gene is listed for this step.
6) New starting compound: Aminoimidazole ribotide => 4-Amino-2-methyl-5-(phosphooxymethyl)pyrimidine. Aminoimidazole ribotide + S-Adenosyl-L-methionine <=> 4-Amino-2-methyl-5-(phosphooxymethyl)pyrimidine + 5'-Deoxyadenosine + L-Methionine + Formate + CO (R03472, EC 4.1.99.17). Catalysed by phosphomethylpyrimidine synthase: thiC (all0982).
7) 4-Amino-2-methyl-5-(phosphooxymethyl)pyrimidine => 4-Amino-5-hydroxymethyl-2-methylpyrimidine diphosphate. ATP + 4-Amino-2-methyl-5-(phosphooxymethyl)pyrimidine <=> ADP + 4-Amino-5-hydroxymethyl-2-methylpyrimidine diphosphate (R04509, EC 2.7.4.7). Catalysed by hydroxymethylpyrimidine/phosphomethylpyrimidine kinase: all3540.
8) 4-Amino-5-hydroxymethyl-2-methylpyrimidine diphosphate + 2-(2-Carboxy-4-methylthiazol-5-yl)ethyl phosphate => Thiamin monophosphate. 4-Amino-5-hydroxymethyl-2-methylpyrimidine diphosphate + 2-(2-Carboxy-4-methylthiazol-5-yl)ethyl phosphate <=> Thiamin monophosphate + Diphosphate + CO2 (R10712, EC 2.5.1.3). Catalysed by thiamine-phosphate pyrophosphorylase: alr1343.
9) Thiamin monophosphate => Thiamin diphosphate. ATP + Thiamin monophosphate <=> ADP + Thiamin diphosphate (R00617, EC 2.7.4.16). Catalysed by thiamine-monophosphate kinase: alr5061.

Reaction sequence 2 (genes listed for only part of it)
1) 5-(2-Hydroxyethyl)-4-methylthiazole => 4-Methyl-5-(2-phosphooxyethyl)thiazole. Reaction R04448. No gene is listed for this step.
2) New starting compound: 4-Amino-5-hydroxymethyl-2-methylpyrimidine => 4-Amino-2-methyl-5-(phosphooxymethyl)pyrimidine. ATP + 4-Amino-5-hydroxymethyl-2-methylpyrimidine <=> ADP + 4-Amino-2-methyl-5-(phosphooxymethyl)pyrimidine (R03471, EC 2.7.1.49). Catalysed by hydroxymethylpyrimidine/phosphomethylpyrimidine kinase: all3540.
3) 4-Amino-2-methyl-5-(phosphooxymethyl)pyrimidine => 4-Amino-5-hydroxymethyl-2-methylpyrimidine diphosphate. Reaction R04509 (all3540), as in step 7 of reaction sequence 1.
4) 4-Amino-5-hydroxymethyl-2-methylpyrimidine diphosphate + 4-Methyl-5-(2-phosphooxyethyl)thiazole => Thiamin monophosphate. 4-Amino-5-hydroxymethyl-2-methylpyrimidine diphosphate + 4-Methyl-5-(2-phosphooxyethyl)thiazole <=> Diphosphate + Thiamin monophosphate (R03223, EC 2.5.1.3). Catalysed by thiamine-phosphate pyrophosphorylase: alr1343.

Further reactions
* Thiamin monophosphate => Thiamine. Thiamin monophosphate + H2O <=> Thiamine + Orthophosphate (R02135, EC 3.1.3.100). Catalysed by ribosome biogenesis GTPase / thiamine phosphate phosphatase: alr2449, alr8077.
* Thiamin diphosphate => Thiamin monophosphate. Thiamin diphosphate + H2O <=> Thiamin monophosphate + Orthophosphate (R00615, EC 3.6.1.-). Catalysed by ribosome biogenesis GTPase / thiamine phosphate phosphatase: alr2449, alr8077.
* Thiamin diphosphate => Thiamin triphosphate. Thiamin diphosphate + ADP <=> Thiamin triphosphate + AMP (R11319, EC 2.7.4.3). Catalysed by adenylate kinase: all4196, alr0068.
* Thiamine => 4-Amino-5-hydroxymethyl-2-methylpyrimidine + 5-(2-Hydroxyethyl)-4-methylthiazole. Thiamine + H2O <=> 4-Amino-5-hydroxymethyl-2-methylpyrimidine + 5-(2-Hydroxyethyl)-4-methylthiazole + H+ (R02133, EC 3.5.99.2). Catalysed by thiaminase (transcriptional activator TenA): alr2769.
* 4-Amino-5-aminomethyl-2-methylpyrimidine => 4-Amino-5-hydroxymethyl-2-methylpyrimidine. 4-Amino-5-aminomethyl-2-methylpyrimidine + H2O <=> 4-Amino-5-hydroxymethyl-2-methylpyrimidine + Ammonia (R09993, EC 3.5.99.2). Catalysed by thiaminase (transcriptional activator TenA): alr2769.
* D-Glyceraldehyde 3-phosphate + Pyruvate => 1-Deoxy-D-xylulose 5-phosphate. Pyruvate + D-Glyceraldehyde 3-phosphate <=> 1-Deoxy-D-xylulose 5-phosphate + CO2 (R05636, EC 2.2.1.7). Catalysed by 1-deoxy-D-xylulose-5-phosphate synthase: alr0599.
* [Enzyme]-cysteine + L-Cysteine => [Enzyme]-S-sulfanylcysteine. [Enzyme]-cysteine + L-Cysteine <=> [Enzyme]-S-sulfanylcysteine + L-Alanine (R07460, EC 2.8.1.7). Catalysed by cysteine desulfurase: nifS (all1457), alr2505, nifS (alr3088).

The pathway described above: Thiamine metabolism - Nostoc sp. PCC 7120
KEGG pathway ana00730
Class: Metabolism > Metabolism of cofactors and vitamins
